AGORA2 Bifidobacterium longum longum JDM301: Arginine and proline metabolism
Organism: Bifidobacterium longum longum JDM301
12 reactions and 12 genes.

reaction | equation | compartment | EC | gene rule | PMID
5DOAN: 5-deoxyadenosine nuclosidase | 5-Deoxyadenosine + Water => 5-deoxyribose + Adenine | cytosol | - | - | -
ACGK: acetylglutamate kinase | N-acetyl-L-glutamate(2-) + ATP => N-acetyl-L-gamma-glutamyl phosphate(3-) + ADP | cytosol | 2.7.2.8 | 759350.3.635_19_1.peg | -
ACOCT: N-acetylornithine carbamoyltransferase | N(2)-acetyl-L-ornithine + Carbamoyl phosphate => N-Acetyl-L-citrulline + hydrogenphosphate | cytosol | 2.1.3.9 | 759350.9.peg.665 | -
ACOTA: acetylornithine transaminase | N(2)-acetyl-L-ornithine + 2-Oxoglutarate <=> 2-acetamido-5-oxopentanoate + L-glutamate | cytosol | 2.6.1.11 | 759350.3.634_7.peg | -
GLU5K: glutamate 5-kinase | ATP + L-glutamate => ADP + L-Glutamate 5-phosphate | cytosol | 2.7.2.11 | 759350.3.1797.peg | -
G5SDr: Glutamate-5-semialdehyde dehydrogenase, reversible | L-Glutamate 5-phosphate + proton + Nicotinamide adenine dinucleotide phosphate - reduced <=> L-Glutamate 5-semialdehyde + Nicotinamide adenine dinucleotide phosphate + hydrogenphosphate | cytosol | 1.2.1.41 | 759350.3.671.peg | -
ADMDCr: Adenosylmethionine Decarboxylase | S-Adenosyl-L-methionine + proton <=> S-Adenosylmethioninamine + Carbon dioxide | cytosol | 4.1.1.50 | - | -
EHGLAT: L-Erythro-4-Hydroxyglutamate:2-Oxoglutarate Aminotransferase | 2-Oxoglutarate + erythro-4-hydroxy-L-glutamate(1-) => 4-hydroxy-2-oxoglutarate(2-) + L-glutamate | cytosol | 2.6.1.1 | 759350.9.peg.990 or 759350.9.peg.1092 or 759350.9.peg.12 or 759350.9.peg.1872 | -
MTAN: methylthioadenosine nucleosidase | 5-Methylthioadenosine + Water => 5-Methylthio-D-ribose + Adenine | cytosol | 3.2.2.16 | 759350.9.peg.353 and 759350.9.peg.353 | -
P5CRyr: L-ProlineNADP+ 5-oxidoreductase | Nicotinamide adenine dinucleotide phosphate + L-proline <=> 1-Pyrroline-5-carboxylate + 2 proton + Nicotinamide adenine dinucleotide phosphate - reduced | cytosol | 1.5.1.2 | 759350.9.peg.1440 or 759350.9.peg.827 | -
PRO1x: L-ProlineNAD+ 5-Oxidoreductase | Nicotinamide adenine dinucleotide + L-proline => 1-Pyrroline-5-carboxylate + 2 proton + Nicotinamide adenine dinucleotide - reduced | cytosol | 1.5.1.2, 1.5.99.8 | 759350.9.peg.827 or 759350.9.peg.1440 | -
UREA: urease | Water + 2 proton + Urea => Carbon dioxide + 2 Ammonium | cytosol | 3.5.1.5 | - | -

Genes: 759350.3.635_19_1.peg, 759350.9.peg.665, 759350.3.634_7.peg, 759350.9.peg.990, 759350.9.peg.1092, 759350.9.peg.12, 759350.9.peg.1872, 759350.3.671.peg, 759350.3.1797.peg, 759350.9.peg.353, 759350.9.peg.1440, 759350.9.peg.827